One subsystem of Escherichia_28 (cgj-tang/MAMBO_MCMC_run), a genome-scale metabolic model of an organism or community that the file does not name: 14 reactions and 21 genes.
The model file names no subsystems; reactions are grouped by the subsystem or pathway that their identifiers have in BiGG, VMH, KEGG or MetaCyc, so a group may be only a fragment of its pathway.

1. (2S,3R)-3-Hydroxybutane-1,2,3-tricarboxylate hydro-lyase, EC 4.2.1.99
   Methylisocitrate ⇌ H2O + cis-2-Methylaconitate  (cytosol_0)
   Genes: kb|g.3201.peg.2979

2. 2-Hydroxybutane-1,2,3-tricarboxylate hydro-lyase, EC 4.2.1.79
   2-Methylcitrate ⇌ H2O + cis-2-Methylaconitate  (cytosol_0)
   Genes: kb|g.3201.peg.933

3. Acetoacetyl-CoA:acetate CoA-transferase, EC 2.8.3.-, 2.8.3.8
   Acetate + Acetoacetyl-CoA ⇌ Acetyl-CoA + Acetoacetate  (cytosol_0)
   Genes: (kb|g.3201.peg.1005) and ((kb|g.3201.peg.4732) or (kb|g.3201.peg.1163))

4. Glycerone-phosphate phospho-lyase, EC 4.2.3.3
   Glycerone-phosphate → Phosphate + H+ + 2-Oxopropanal  (cytosol_0)
   Genes: kb|g.3201.peg.2936

5. Propinol adenylate:CoA ligase (AMP-forming), EC 6.2.1.1, 6.2.1.17
   CoA + Propionyladenylate → AMP + Propionyl-CoA  (cytosol_0)
   Genes: kb|g.3201.peg.1395

6. Propanoate:CoA ligase (ADP-forming), EC 6.2.1.13
   ATP + CoA + Propionate ⇌ ADP + Phosphate + Propionyl-CoA  (cytosol_0)
   Genes: (kb|g.3201.peg.570) and (kb|g.3201.peg.1395)

7. acetyl-CoA:phosphate acetyltransferase, EC 2.3.1.-, 2.3.1.222, 2.3.1.8
   Phosphate + H+ + Propionyl-CoA ⇌ CoA + Propionyl phosphate  (cytosol_0)
   Genes: kb|g.3201.peg.2038

8. ATP:acetate phosphotransferase, EC 2.7.2.1, 2.7.2.15
   ATP + H+ + Propionate ⇌ ADP + Propionyl phosphate  (cytosol_0)
   Genes: ((kb|g.3201.peg.1269) or (kb|g.3201.peg.2318)) or (kb|g.3201.peg.1269)

9. Acetyl-CoA:formate C-acetyltransferase, EC 2.3.1.-, 2.3.1.54
   CoA + 2-Oxobutyrate ⇌ Formate + Propionyl-CoA  (cytosol_0)
   Genes: ((kb|g.3201.peg.670) or (kb|g.3201.peg.1586) or (kb|g.3201.peg.1596) or (kb|g.3201.peg.2668) or (kb|g.3201.peg.3915)) or (kb|g.3201.peg.1586)

10. 2-Methylcitrate oxaloacetate-lyase, EC 2.3.3.5, 4.1.3.31
   H2O + Oxaloacetate + Propionyl-CoA → CoA + H+ + 2-Methylcitrate  (cytosol_0)
   Genes: kb|g.3201.peg.820

11. Propanoate:CoA ligase (AMP-forming), EC 6.2.1.1, 6.2.1.17
   PPi + Propionyladenylate → ATP + H+ + Propionate  (cytosol_0)
   Genes: kb|g.3201.peg.1395

12. (S)-2-Methyl-3-oxopropanoyl-CoA carboxy-lyase, EC 4.1.1.41, 4.1.1.94, 7.2.4.3
   H+ + D-methylmalonyl-CoA → CO2 + Propionyl-CoA  (cytosol_0)
   Genes: kb|g.3201.peg.4509

13. (2S,3R)-3-Hydroxybutane-1,2,3-tricarboxylate pyruvate-lyase, EC 4.1.3.30
   Methylisocitrate ⇌ Pyruvate + Succinate  (cytosol_0)
   Genes: (kb|g.3201.peg.719) or (kb|g.3201.peg.684)

14. Propane-1,2-diol:NAD+ oxidoreductase, EC 1.1.1.77
   NAD + 1,2-Propanediol ⇌ NADH + H+ + L-Lactaldehyde  (cytosol_0)
   Genes: kb|g.3201.peg.4862

Genes: kb|g.3201.peg.2979, kb|g.3201.peg.1005, kb|g.3201.peg.4732, kb|g.3201.peg.1163, kb|g.3201.peg.2936, kb|g.3201.peg.570, kb|g.3201.peg.1395, kb|g.3201.peg.933, kb|g.3201.peg.2038, kb|g.3201.peg.4509, kb|g.3201.peg.670, kb|g.3201.peg.1586, kb|g.3201.peg.1596, kb|g.3201.peg.2668, kb|g.3201.peg.3915, kb|g.3201.peg.719, kb|g.3201.peg.684, kb|g.3201.peg.1269, kb|g.3201.peg.2318, kb|g.3201.peg.4862, kb|g.3201.peg.820

Subsystem: Propanoate metabolism